A KEGG organism pathway
Organism: Burkholderia multivorans ATCC 17616 (Tohoku) (Prokaryotes > Bacteria > Betaproteobacteria > Burkholderia) (part 1 of 3)
Projected from a reference pathway through KEGG orthologs, so not all of it need apply to this organism.

[Reaction sequence 1]
Step 1: beta-D-Glucose 6-phosphate <=> D-Glucono-1,5-lactone 6-phosphate. beta-D-Glucose 6-phosphate + NADP+ <=> D-Glucono-1,5-lactone 6-phosphate + NADPH + H+ (R02736, EC 1.1.1.363, 1.1.1.49). Catalysed by glucose-6-phosphate 1-dehydrogenase: zwf (BMULJ_00802), zwf (BMULJ_05172). Alternatively: beta-D-Glucose 6-phosphate + NAD+ <=> D-Glucono-1,5-lactone 6-phosphate + NADH + H+ (R10907, EC 1.1.1.363). Catalysed by glucose-6-phosphate 1-dehydrogenase: zwf.
Step 2: D-Glucono-1,5-lactone 6-phosphate <=> 6-Phospho-D-gluconate. D-Glucono-1,5-lactone 6-phosphate + H2O <=> 6-Phospho-D-gluconate (R02035, EC 3.1.1.31). Catalysed by 6-phosphogluconolactonase: pgl (BMULJ_00801); 6-phosphogluconolactonase: ybhE (BMULJ_02167), BMULJ_02309.
Step 3: 6-Phospho-D-gluconate <=> D-Ribulose 5-phosphate. 6-Phospho-D-gluconate + NADP+ <=> D-Ribulose 5-phosphate + CO2 + NADPH + H+ (R01528, EC 1.1.1.44). Catalysed by 6-phosphogluconate dehydrogenase: gnd (BMULJ_03838). Alternatively: 6-Phospho-D-gluconate + NAD+ <=> D-Ribulose 5-phosphate + CO2 + NADH + H+ (R10221, EC 1.1.1.343). Catalysed by 6-phosphogluconate dehydrogenase: gnd.
Step 4: D-Ribulose 5-phosphate <=> D-Xylulose 5-phosphate (R01529, EC 5.1.3.1). Catalysed by ribulose-phosphate 3-epimerase: rpe (BMULJ_00375).
Step 5: From the product of step 3: D-Ribulose 5-phosphate <=> D-Ribose 5-phosphate. D-Ribose 5-phosphate <=> D-Ribulose 5-phosphate (R01056, EC 5.3.1.6). Catalysed by ribose 5-phosphate isomerase A: rpiA (BMULJ_01560).
Step 6: D-Ribose 5-phosphate + D-Xylulose 5-phosphate <=> Sedoheptulose 7-phosphate + D-Glyceraldehyde 3-phosphate. Sedoheptulose 7-phosphate + D-Glyceraldehyde 3-phosphate <=> D-Ribose 5-phosphate + D-Xylulose 5-phosphate (R01641, EC 2.2.1.1). Catalysed by transketolase: tktA (BMULJ_00489), BMULJ_03523, BMULJ_03524.
Step 7: Sedoheptulose 7-phosphate + D-Glyceraldehyde 3-phosphate <=> D-Erythrose 4-phosphate + D-Fructose 6-phosphate (R08575, EC 2.2.1.2). Catalysed by transaldolase: talA (BMULJ_02322).
Step 8: D-Erythrose 4-phosphate + D-Xylulose 5-phosphate <=> D-Fructose 6-phosphate + D-Glyceraldehyde 3-phosphate. D-Fructose 6-phosphate + D-Glyceraldehyde 3-phosphate <=> D-Erythrose 4-phosphate + D-Xylulose 5-phosphate (R01067, EC 2.2.1.1). Catalysed by transketolase: tktA, BMULJ_03523, BMULJ_03524.
Step 9: D-Fructose 6-phosphate <=> alpha-D-Glucose 6-phosphate. alpha-D-Glucose 6-phosphate <=> D-Fructose 6-phosphate (R13199, EC 5.3.1.9). Catalysed by glucose-6-phosphate isomerase: pgi (BMULJ_01886).
Step 10: alpha-D-Glucose 6-phosphate <=> beta-D-Glucose 6-phosphate (R02739, EC 5.3.1.9). Catalysed by glucose-6-phosphate isomerase: pgi.

[Reaction sequence 2]
Step 1: Benzoate <=> (1R,6S)-1,6-Dihydroxycyclohexa-2,4-diene-1-carboxylate. Benzoate + NADH + H+ + Oxygen <=> (1R,6S)-1,6-Dihydroxycyclohexa-2,4-diene-1-carboxylate + NAD+ (R05621, EC 1.14.12.10). Catalysed by benzoate/toluate 1,2-dioxygenase subunit alpha: benA (BMULJ_05287); benzoate/toluate 1,2-dioxygenase subunit beta: benB (BMULJ_05286); benzoate/toluate 1,2-dioxygenase reductase component: benC (BMULJ_05285).
Step 2: (1R,6S)-1,6-Dihydroxycyclohexa-2,4-diene-1-carboxylate <=> Catechol. (1R,6S)-1,6-Dihydroxycyclohexa-2,4-diene-1-carboxylate + NAD+ <=> Catechol + NADH + CO2 + H+ (R00813, EC 1.3.1.25). Catalysed by dihydroxycyclohexadiene carboxylate dehydrogenase: benD (BMULJ_05284).
Step 3: New starting compound: Toluate <=> cis-1,2-Dihydroxy-4-methylcyclohexa-3,5-diene-1-carboxylate. Toluate + Oxygen + NADH + H+ <=> cis-1,2-Dihydroxy-4-methylcyclohexa-3,5-diene-1-carboxylate + NAD+ (R05290, EC 1.14.12.-). Catalysed by benzoate/toluate 1,2-dioxygenase subunit alpha: benA; benzoate/toluate 1,2-dioxygenase subunit beta: benB; benzoate/toluate 1,2-dioxygenase reductase component: benC.
Step 4: cis-1,2-Dihydroxy-4-methylcyclohexa-3,5-diene-1-carboxylate <=> 4-Methylcatechol. cis-1,2-Dihydroxy-4-methylcyclohexa-3,5-diene-1-carboxylate + NAD+ <=> 4-Methylcatechol + CO2 + NADH + H+ (R05292, EC 1.3.1.67). Catalysed by dihydroxycyclohexadiene carboxylate dehydrogenase: benD.
Step 5: New starting compound: o-Toluate <=> 1,2-Dihydroxy-6-methylcyclohexa-3,5-dienecarboxylate. o-Toluate + Oxygen + NADH + H+ <=> 1,2-Dihydroxy-6-methylcyclohexa-3,5-dienecarboxylate + NAD+ (R05428, EC 1.14.12.-). Catalysed by benzoate/toluate 1,2-dioxygenase subunit alpha: benA; benzoate/toluate 1,2-dioxygenase subunit beta: benB; benzoate/toluate 1,2-dioxygenase reductase component: benC.
Step 6: 1,2-Dihydroxy-6-methylcyclohexa-3,5-dienecarboxylate <=> 2,3-Dihydroxytoluene. 1,2-Dihydroxy-6-methylcyclohexa-3,5-dienecarboxylate + NAD+ <=> 2,3-Dihydroxytoluene + NADH + CO2 + H+ (R05314, EC 1.3.1.68). Catalysed by dihydroxycyclohexadiene carboxylate dehydrogenase: benD.
Step 7: New starting compound: m-Methylbenzoate <=> 1,6-Dihydroxy-5-methylcyclohexa-2,4-dienecarboxylate. m-Methylbenzoate + NADH + Oxygen + H+ <=> 1,6-Dihydroxy-5-methylcyclohexa-2,4-dienecarboxylate + NAD+ (R05665, EC 1.14.12.-). Catalysed by benzoate/toluate 1,2-dioxygenase subunit alpha: benA; benzoate/toluate 1,2-dioxygenase subunit beta: benB; benzoate/toluate 1,2-dioxygenase reductase component: benC.
Step 8: 1,6-Dihydroxy-5-methylcyclohexa-2,4-dienecarboxylate <=> 2,3-Dihydroxytoluene. 1,6-Dihydroxy-5-methylcyclohexa-2,4-dienecarboxylate + NAD+ <=> 2,3-Dihydroxytoluene + CO2 + NADH + H+ (R05309, EC 1.3.1.-). Catalysed by dihydroxycyclohexadiene carboxylate dehydrogenase: benD.

[Reaction sequence 3]
Step 1: Oxaloacetate + Propanoyl-CoA <=> 2-Methylcitrate. 2-Methylcitrate + CoA <=> Propanoyl-CoA + Oxaloacetate + H2O (R00931, EC 2.3.3.5). Catalysed by 2-methylcitrate synthase: prpC (BMULJ_05237).
Step 2: 2-Methylcitrate <=> 2-Methyl-trans-aconitate. 2-Methylcitrate <=> 2-Methyl-trans-aconitate + H2O (R11263, EC 4.2.1.117). Catalysed by 2-methylcitrate dehydratase (2-methyl-trans-aconitate forming): acnA (BMULJ_05236).
Step 3: 2-Methyl-trans-aconitate <=> (Z)-But-2-ene-1,2,3-tricarboxylate (R11264, EC 5.3.3.-). Catalysed by 2-methylaconitate isomerase: prpF (BMULJ_05235).
* Alternative to steps 2-3: 2-Methylcitrate <=> (Z)-But-2-ene-1,2,3-tricarboxylate. 2-Methylcitrate <=> (Z)-But-2-ene-1,2,3-tricarboxylate + H2O (R04424, EC 4.2.1.79). Catalysed by 2-methylcitrate dehydratase: prpD (BMULJ_03859).
Step 4: (Z)-But-2-ene-1,2,3-tricarboxylate <=> (2S,3R)-3-Hydroxybutane-1,2,3-tricarboxylate. (2S,3R)-3-Hydroxybutane-1,2,3-tricarboxylate <=> (Z)-But-2-ene-1,2,3-tricarboxylate + H2O (R04425, EC 4.2.1.99). Catalysed by aconitate hydratase 2 / 2-methylisocitrate dehydratase: acnB (BMULJ_03368); aconitate hydratase A / 2-methylisocitrate dehydratase: acnA (BMULJ_03858).
Step 5: (2S,3R)-3-Hydroxybutane-1,2,3-tricarboxylate <=> Succinate. (2S,3R)-3-Hydroxybutane-1,2,3-tricarboxylate <=> Pyruvate + Succinate (R00409, EC 4.1.3.30). Catalysed by isocitrate/methylisocitrate lyase: aceA (BMULJ_02018); methylisocitrate lyase: prpB (BMULJ_05238).
Step 6: Succinate <=> Fumarate. Quinone + Succinate <=> Hydroquinone + Fumarate (R02164, EC 1.3.5.1). Catalysed by succinate dehydrogenase flavoprotein subunit: sdhA (BMULJ_03866), sdhA (BMULJ_05685); succinate dehydrogenase iron-sulfur subunit: sdhB (BMULJ_03867), sdhB (BMULJ_05686), sdhB (BMULJ_05747), sdhB (BMULJ_05998); succinate dehydrogenase cytochrome b subunit: sdhC (BMULJ_03864), sdhC (BMULJ_05683); succinate dehydrogenase membrane anchor subunit: sdhD (BMULJ_03865), sdhD (BMULJ_05684).
Step 7: Fumarate <=> (S)-Malate. (S)-Malate <=> Fumarate + H2O (R01082, EC 4.2.1.2). Catalysed by fumarate hydratase, class I: fumA (BMULJ_02176); fumarate hydratase, class II: fumC (BMULJ_01026).
Step 8: (S)-Malate <=> Oxaloacetate. (S)-Malate + NAD+ <=> Oxaloacetate + NADH + H+ (R00342, EC 1.1.1.37). Catalysed by malate dehydrogenase: mdh (BMULJ_03862).

[Reaction sequence 4]
Step 1: Nicotinate <=> 6-Hydroxynicotinate. Nicotinate + H2O + 2 Ferricytochrome <=> 6-Hydroxynicotinate + 2 Ferrocytochrome + 2 H+ (R09473, EC 1.17.2.1). Catalysed by nicotinate dehydrogenase subunit A: coxS (BMULJ_03964); nicotinate dehydrogenase subunit B: coxL (BMULJ_03958), cccA (BMULJ_03965).
Step 2: 6-Hydroxynicotinate <=> 2,5-Dihydroxypyridine. 6-Hydroxynicotinate + NADH + Oxygen + H+ <=> 2,5-Dihydroxypyridine + NAD+ + CO2 + H2O (R08764, EC 1.14.13.114). Catalysed by 6-hydroxynicotinate 3-monooxygenase: nahG (BMULJ_03963).
Step 3: 2,5-Dihydroxypyridine <=> N-Formylmaleamic acid. 2,5-Dihydroxypyridine + Oxygen <=> N-Formylmaleamic acid (R09125, EC 1.13.11.9). Catalysed by 2,5-dihydroxypyridine 5,6-dioxygenase: BMULJ_03960.
Step 4: N-Formylmaleamic acid <=> Maleamate. N-Formylmaleamic acid + H2O <=> Maleamate + Formate (R09126, EC 3.5.1.106). Catalysed by N-formylmaleamate deformylase: BMULJ_03961.
Step 5: Maleamate <=> Maleic acid. Maleic acid + Ammonia <=> Maleamate + H2O (R03540, EC 3.5.1.107). Catalysed by maleamate amidohydrolase: BMULJ_03959.
Step 6: Maleic acid <=> Fumarate (R01087, EC 5.2.1.1). Catalysed by maleate isomerase: maiA (BMULJ_03962).

[Reaction sequence 5]
Step 1: 3,4-Dihydroxyphenylacetate <=> 2-Hydroxy-5-carboxymethylmuconate semialdehyde. 3,4-Dihydroxyphenylacetate + Oxygen <=> 2-Hydroxy-5-carboxymethylmuconate semialdehyde (R03303, EC 1.13.11.15). Catalysed by 3,4-dihydroxyphenylacetate 2,3-dioxygenase: hpaD (BMULJ_04135).
Step 2: 2-Hydroxy-5-carboxymethylmuconate semialdehyde <=> 5-Carboxymethyl-2-hydroxymuconate. 2-Hydroxy-5-carboxymethylmuconate semialdehyde + NAD+ + H2O <=> 5-Carboxymethyl-2-hydroxymuconate + NADH + H+ (R04418, EC 1.2.1.60). Catalysed by 5-carboxymethyl-2-hydroxymuconic-semialdehyde dehydrogenase: hpaE (BMULJ_04134).
Step 3: 5-Carboxymethyl-2-hydroxymuconate <=> 5-Carboxy-2-oxohept-3-enedioate (R04379, EC 5.3.3.10). Catalysed by 5-carboxymethyl-2-hydroxymuconate isomerase: hpaF (BMULJ_04136).
Step 4: 5-Carboxy-2-oxohept-3-enedioate <=> 2-Hydroxyhepta-2,4-dienedioate. 5-Carboxy-2-oxohept-3-enedioate <=> 2-Hydroxyhepta-2,4-dienedioate + CO2 (R04380, EC 4.1.1.68). Catalysed by 5-oxopent-3-ene-1,2,5-tricarboxylate decarboxylase / 2-hydroxyhepta-2,4-diene-1,7-dioate isomerase: hpaG (BMULJ_04132), BMULJ_04133.
Step 5: 2-Hydroxyhepta-2,4-dienedioate <=> 2-Oxohept-3-enedioate. 2-Oxohept-3-enedioate <=> 2-Hydroxyhepta-2,4-dienedioate (R04134, EC 5.3.3.-). Catalysed by 5-oxopent-3-ene-1,2,5-tricarboxylate decarboxylase / 2-hydroxyhepta-2,4-diene-1,7-dioate isomerase: hpaG, BMULJ_04133.

[Reaction sequence 6]
Step 1: beta-D-Glucose 6-phosphate <=> D-Glucono-1,5-lactone 6-phosphate. Reaction R02736 (zwf), as in step 1 of reaction sequence 1.
Step 2: D-Glucono-1,5-lactone 6-phosphate <=> 6-Phospho-D-gluconate. Reaction R02035 (pgl, ybhE, BMULJ_02309), as in step 2 of reaction sequence 1.
Step 3: 6-Phospho-D-gluconate <=> 2-Dehydro-3-deoxy-6-phospho-D-gluconate. 6-Phospho-D-gluconate <=> 2-Dehydro-3-deoxy-6-phospho-D-gluconate + H2O (R02036, EC 4.2.1.12). Catalysed by phosphogluconate dehydratase: edd (BMULJ_00514).
Step 4: 2-Dehydro-3-deoxy-6-phospho-D-gluconate <=> D-Glyceraldehyde 3-phosphate + Pyruvate (R05605, EC 4.1.2.14). Catalysed by 2-dehydro-3-deoxyphosphogluconate aldolase / (4S)-4-hydroxy-2-oxoglutarate aldolase: eda (BMULJ_00515).

[Reaction sequence 7]
Step 1: Catechol <=> cis,cis-Muconate. Catechol + Oxygen <=> cis,cis-Muconate (R00817, EC 1.13.11.1). Catalysed by catechol 1,2-dioxygenase: catA (BMULJ_03553), catA (BMULJ_05288).
Step 2: cis,cis-Muconate <=> (S)-5-Oxo-2,5-dihydrofuran-2-acetate (R06989, EC 5.5.1.1). Catalysed by muconate cycloisomerase: catB (BMULJ_03554), catB (BMULJ_05290).
Step 3: (S)-5-Oxo-2,5-dihydrofuran-2-acetate <=> 2-Oxo-2,3-dihydrofuran-5-acetate (R06990, EC 5.3.3.4). Catalysed by muconolactone D-isomerase: catC (BMULJ_03552), catC (BMULJ_05289).
Step 4: 2-Oxo-2,3-dihydrofuran-5-acetate <=> 3-Oxoadipate. 2-Oxo-2,3-dihydrofuran-5-acetate + H2O <=> 3-Oxoadipate (R02991, EC 3.1.1.24). Catalysed by 3-oxoadipate enol-lactonase: pcaD (BMULJ_03236).

[Reaction sequence 8]
Step 1: Ectoine <=> N(alpha)-Acetyl-L-2,4-diaminobutyrate. Ectoine + H2O <=> N(alpha)-Acetyl-L-2,4-diaminobutyrate (R09800, EC 3.5.4.44). Catalysed by ectoine hydrolase: pepQ (BMULJ_05387).
Step 2: N(alpha)-Acetyl-L-2,4-diaminobutyrate <=> L-2,4-Diaminobutanoate. N(alpha)-Acetyl-L-2,4-diaminobutyrate + H2O <=> L-2,4-Diaminobutanoate + Acetate (R09801, EC 3.5.1.125). Catalysed by N2-acetyl-L-2,4-diaminobutanoate deacetylase: BMULJ_05388.
Step 3: L-2,4-Diaminobutanoate <=> L-Aspartate 4-semialdehyde. L-Glutamate + L-Aspartate 4-semialdehyde <=> 2-Oxoglutarate + L-2,4-Diaminobutanoate (R06977, EC 2.6.1.76). Catalysed by L-2,4-diaminobutyrate transaminase: BMULJ_05391.
Step 4: L-Aspartate 4-semialdehyde <=> L-Aspartate. L-Aspartate 4-semialdehyde + NAD+ + H2O <=> L-Aspartate + NADH + H+ (R09805, EC 1.2.1.-). Catalysed by aspartate-semialdehyde dehydrogenase: gabD (BMULJ_05390).

[Reaction sequence 9]
Step 1: Nitrate <=> Nitrite. Nitrite + Acceptor + H2O <=> Nitrate + Reduced acceptor (R00798, EC 1.7.99.-). Catalysed by nitrate reductase / nitrite oxidoreductase, alpha subunit: narG (BMULJ_06115); nitrate reductase / nitrite oxidoreductase, beta subunit: narH (BMULJ_06114); nitrate reductase gamma subunit: narI (BMULJ_06112). Alternatively: Nitrate + Hydroquinone <=> Nitrite + Quinone + H2O (R09497, EC 1.7.5.1). Catalysed by nitrate reductase / nitrite oxidoreductase, alpha subunit: narG; nitrate reductase / nitrite oxidoreductase, beta subunit: narH; nitrate reductase gamma subunit: narI.
Step 2: Nitrite <=> Ammonia. Ammonia + 3 NAD+ + 2 H2O <=> Nitrite + 3 NADH + 3 H+ (R00787, EC 1.7.1.15). Catalysed by nitrite reductase (NADH) large subunit: nirB (BMULJ_04358); nitrite reductase (NADH) small subunit: nirD (BMULJ_04357).

[Reaction sequence 10]
Step 1: Phthalate <=> cis-4,5-Dihydroxycyclohexa-1(6),2-diene-1,2-dicarboxylate. Phthalate + Oxygen + NADH + H+ <=> cis-4,5-Dihydroxycyclohexa-1(6),2-diene-1,2-dicarboxylate + NAD+ (R03630, EC 1.14.12.7). Catalysed by phthalate 4,5-dioxygenase: ophA2 (BMULJ_03712); phthalate 4,5-dioxygenase reductase component: ophA1 (BMULJ_03705).
Step 2: cis-4,5-Dihydroxycyclohexa-1(6),2-diene-1,2-dicarboxylate <=> 4,5-Dihydroxyphthalate. cis-4,5-Dihydroxycyclohexa-1(6),2-diene-1,2-dicarboxylate + NAD+ <=> 4,5-Dihydroxyphthalate + NADH + H+ (R05275, EC 1.3.1.64). Catalysed by phthalate 4,5-cis-dihydrodiol dehydrogenase: ophB (BMULJ_03711).
Step 3: 4,5-Dihydroxyphthalate <=> 3,4-Dihydroxybenzoate. 4,5-Dihydroxyphthalate <=> 3,4-Dihydroxybenzoate + CO2 (R01635, EC 4.1.1.55). Catalysed by 4,5-dihydroxyphthalate decarboxylase: ophC (BMULJ_03707), ophC (BMULJ_03738).

[Reaction sequence 11]
Step 1: Anthranilate <=> Catechol. Anthranilate + Oxygen + NADH + H+ <=> Catechol + Ammonia + CO2 + NAD+ (R00823, EC 1.14.12.1). Catalysed by anthranilate 1,2-dioxygenase large subunit: andAc (BMULJ_03557); anthranilate 1,2-dioxygenase small subunit: andAd (BMULJ_03558); anthranilate 1,2-dioxygenase ferredoxin component: andAb (BMULJ_03559); anthranilate 1,2-dioxygenase ferredoxin reductase component: andAa (BMULJ_03560). Alternatively: Anthranilate + Oxygen + NADPH + H+ <=> Catechol + Ammonia + CO2 + NADP+ (R00825, EC 1.14.12.1). Catalysed by anthranilate 1,2-dioxygenase large subunit: andAc; anthranilate 1,2-dioxygenase small subunit: andAd; anthranilate 1,2-dioxygenase ferredoxin component: andAb; anthranilate 1,2-dioxygenase ferredoxin reductase component: andAa.

[Reaction sequence 12]
Step 1: Acetyl-CoA <=> Acetyl phosphate. Acetyl-CoA + Orthophosphate <=> CoA + Acetyl phosphate (R00230, EC 2.3.1.8). Catalysed by phosphate acetyltransferase: pta (BMULJ_03993), ptb (BMULJ_05632), ptb (BMULJ_05777).
Step 2: Acetyl phosphate <=> Acetate. ATP + Acetate <=> ADP + Acetyl phosphate (R00315, EC 2.7.2.1). Catalysed by acetate kinase: ackA (BMULJ_05627), ackA (BMULJ_05778).

[Reaction sequence 13 (genes listed for only part of it)]
Step 1: CO2 + D-Ribulose 1,5-bisphosphate <=> 3-Phospho-D-glycerate. Reaction R00024. No gene is listed for this step.
Step 2: 3-Phospho-D-glycerate <=> 3-Phospho-D-glyceroyl phosphate. ATP + 3-Phospho-D-glycerate <=> ADP + 3-Phospho-D-glyceroyl phosphate (R01512, EC 2.7.2.3). Catalysed by phosphoglycerate kinase: pgk (BMULJ_02590).
Step 3: 3-Phospho-D-glyceroyl phosphate <=> D-Glyceraldehyde 3-phosphate. D-Glyceraldehyde 3-phosphate + Orthophosphate + NAD+ <=> 3-Phospho-D-glyceroyl phosphate + NADH + H+ (R01061, EC 1.2.1.12). Catalysed by glyceraldehyde 3-phosphate dehydrogenase (phosphorylating): gapD (BMULJ_00490).
Step 4: D-Glyceraldehyde 3-phosphate <=> Glycerone phosphate (R01015, EC 5.3.1.1). Catalysed by triosephosphate isomerase (TIM): tpiA (BMULJ_02238).
Step 5: D-Glyceraldehyde 3-phosphate + Glycerone phosphate <=> D-Fructose 1,6-bisphosphate. D-Fructose 1,6-bisphosphate <=> Glycerone phosphate + D-Glyceraldehyde 3-phosphate (R01068, EC 4.1.2.13). Catalysed by fructose-bisphosphate aldolase, class II: fbaA (BMULJ_02588).
Step 6: D-Fructose 1,6-bisphosphate <=> D-Fructose 6-phosphate. D-Fructose 1,6-bisphosphate + H2O <=> D-Fructose 6-phosphate + Orthophosphate (R00762, EC 3.1.3.11). Catalysed by fructose-1,6-bisphosphatase I: fbp1 (BMULJ_00860).
Step 7: D-Fructose 6-phosphate + D-Glyceraldehyde 3-phosphate <=> D-Erythrose 4-phosphate + D-Xylulose 5-phosphate. Reaction R01067 (tktA, BMULJ_03523, BMULJ_03524), as in step 8 of reaction sequence 1.
Step 8: D-Erythrose 4-phosphate + Glycerone phosphate <=> Sedoheptulose 1,7-bisphosphate. Sedoheptulose 1,7-bisphosphate <=> Glycerone phosphate + D-Erythrose 4-phosphate (R01829, EC 4.1.2.13). Catalysed by fructose-bisphosphate aldolase, class II: fbaA.
Step 9: From the product of step 7: D-Erythrose 4-phosphate + D-Fructose 6-phosphate <=> Sedoheptulose 7-phosphate + D-Glyceraldehyde 3-phosphate. Reaction R08575 (talA), as in step 7 of reaction sequence 1.
Step 10: From the product of step 8: Sedoheptulose 1,7-bisphosphate <=> Sedoheptulose 7-phosphate. Reaction R01845. No gene is listed for this step.
Step 11: Sedoheptulose 7-phosphate + D-Glyceraldehyde 3-phosphate <=> D-Ribose 5-phosphate + D-Xylulose 5-phosphate. Reaction R01641 (tktA, BMULJ_03523, BMULJ_03524), as in step 6 of reaction sequence 1.
Step 12: D-Ribose 5-phosphate <=> D-Ribulose 5-phosphate. Reaction R01056 (rpiA), as in step 5 of reaction sequence 1.
Step 13: From the product of step 11: D-Xylulose 5-phosphate <=> D-Ribulose 5-phosphate. Reaction R01529 (rpe), as in step 4 of reaction sequence 1.
Step 14: D-Ribulose 5-phosphate <=> D-Ribulose 1,5-bisphosphate. Reaction R01523. No gene is listed for this step.

[Reaction sequence 14 (genes listed for only part of it)]
Step 1: Acetyl-CoA <=> Pyruvate. Reaction R01196 or R10866. No gene is listed for this step.
Step 2: Pyruvate <=> Phosphoenolpyruvate. ATP + Pyruvate + H2O <=> AMP + Phosphoenolpyruvate + Orthophosphate (R00199, EC 2.7.9.2). Catalysed by pyruvate, water dikinase: ppsA (BMULJ_01973), ppsA (BMULJ_05585).
Step 3: Phosphoenolpyruvate <=> Oxaloacetate. Orthophosphate + Oxaloacetate <=> H2O + Phosphoenolpyruvate + CO2 (R00345, EC 4.1.1.31). Catalysed by phosphoenolpyruvate carboxylase: ppc (BMULJ_02390).
Step 4: Oxaloacetate <=> (S)-Malate. Reaction R00342 (mdh), as in step 8 of reaction sequence 3.
Step 5: (S)-Malate <=> Fumarate. Reaction R01082 (fumA, fumC), as in step 7 of reaction sequence 3.
Step 6: Fumarate <=> Succinate. Reaction R02164 (sdhA, sdhB, sdhC, sdhD), as in step 6 of reaction sequence 3.
Step 7: Succinate <=> Succinyl-CoA. ATP + Succinate + CoA <=> ADP + Orthophosphate + Succinyl-CoA (R00405, EC 6.2.1.5). Catalysed by succinyl-CoA synthetase alpha subunit: sucD (BMULJ_02605); succinyl-CoA synthetase beta subunit: sucC (BMULJ_02606).
Step 8: Succinyl-CoA <=> 2-Oxoglutarate. Reaction R01197. No gene is listed for this step.
Step 9: 2-Oxoglutarate <=> Isocitrate. Isocitrate + NADP+ <=> 2-Oxoglutarate + CO2 + NADPH + H+ (R00267, EC 1.1.1.42). Catalysed by isocitrate dehydrogenase: icd (BMULJ_02489), icd (BMULJ_02490).
Step 10: Isocitrate <=> cis-Aconitate. Isocitrate <=> cis-Aconitate + H2O (R01900, EC 4.2.1.3). Catalysed by aconitate hydratase: acnA; aconitate hydratase 2 / 2-methylisocitrate dehydratase: acnB.
Step 11: cis-Aconitate <=> Citrate. Citrate <=> cis-Aconitate + H2O (R01325, EC 4.2.1.3). Catalysed by aconitate hydratase: acnA; aconitate hydratase 2 / 2-methylisocitrate dehydratase: acnB.
Step 12: Citrate <=> (3S)-Citryl-CoA. Reaction R01322. No gene is listed for this step.
Step 13: (3S)-Citryl-CoA <=> Oxaloacetate + Acetyl-CoA. Reaction R00354. No gene is listed for this step.

[Reaction sequence 15 (genes listed for only part of it)]
Step 1: Phenylacetic acid <=> Phenylacetyl-CoA. ATP + Phenylacetic acid + CoA <=> AMP + Diphosphate + Phenylacetyl-CoA (R02539, EC 6.2.1.30). Catalysed by phenylacetate-CoA ligase: paaK (BMULJ_00378), paaK (BMULJ_04379).
Step 2: Phenylacetyl-CoA <=> 2-(1,2-Epoxy-1,2-dihydrophenyl)acetyl-CoA. Phenylacetyl-CoA + Oxygen + NADPH + H+ <=> 2-(1,2-Epoxy-1,2-dihydrophenyl)acetyl-CoA + H2O + NADP+ (R09838, EC 1.14.13.149). Catalysed by ring-1,2-phenylacetyl-CoA epoxidase subunit PaaA: paaA (BMULJ_03031); ring-1,2-phenylacetyl-CoA epoxidase subunit PaaB: paaB (BMULJ_03032); ring-1,2-phenylacetyl-CoA epoxidase subunit PaaC: paaC (BMULJ_03033); ring-1,2-phenylacetyl-CoA epoxidase subunit PaaD: paaD (BMULJ_03034); ring-1,2-phenylacetyl-CoA epoxidase subunit PaaE: paaE (BMULJ_03035).
Step 3: 2-(1,2-Epoxy-1,2-dihydrophenyl)acetyl-CoA <=> 2-Oxepin-2(3H)-ylideneacetyl-CoA (R09837, EC 5.3.3.18). Catalysed by 2-(1,2-epoxy-1,2-dihydrophenyl)acetyl-CoA isomerase: paaG (BMULJ_00380).
Step 4: 2-Oxepin-2(3H)-ylideneacetyl-CoA <=> 3-Oxo-5,6-dehydrosuberyl-CoA semialdehyde. Reaction R09836. No gene is listed for this step.
Step 5: 3-Oxo-5,6-dehydrosuberyl-CoA semialdehyde <=> 3-Oxo-5,6-dehydrosuberyl-CoA. Reaction R09820. No gene is listed for this step.
Step 6: 3-Oxo-5,6-dehydrosuberyl-CoA <=> 5-Carboxy-2-pentenoyl-CoA. 3-Oxo-5,6-dehydrosuberyl-CoA + CoA <=> 5-Carboxy-2-pentenoyl-CoA + Acetyl-CoA (R09839, EC 2.3.1.223). Catalysed by 2-(1,2-epoxy-1,2-dihydrophenyl)acetyl-CoA isomerase: paaG.
Step 7: 5-Carboxy-2-pentenoyl-CoA <=> (3S)-3-Hydroxyadipyl-CoA. 5-Carboxy-2-pentenoyl-CoA + H2O <=> (3S)-3-Hydroxyadipyl-CoA (R06942, EC 4.2.1.17). Catalysed by enoyl-CoA hydratase: paaG (BMULJ_00383).
Step 8: (3S)-3-Hydroxyadipyl-CoA <=> 3-Oxoadipyl-CoA. (3S)-3-Hydroxyadipyl-CoA + NAD+ <=> 3-Oxoadipyl-CoA + NADH + H+ (R06941, EC 1.1.1.157). Catalysed by 3-hydroxybutyryl-CoA dehydrogenase: paaH (BMULJ_03450), paaH (BMULJ_04380), paaH (BMULJ_06132).
Step 9: 3-Oxoadipyl-CoA <=> Succinyl-CoA. Succinyl-CoA + Acetyl-CoA <=> CoA + 3-Oxoadipyl-CoA (R00829, EC 2.3.1.16, 2.3.1.174). Catalysed by acetyl-CoA acyltransferase: fadA (BMULJ_01873), fadA (BMULJ_02681); 3-oxoadipyl-CoA thiolase: fadA (BMULJ_00381), fadA (BMULJ_05165).

[Reaction sequence 16 (genes listed for only part of it)]
Step 1: L-Aspartate <=> 4-Phospho-L-aspartate. ATP + L-Aspartate <=> ADP + 4-Phospho-L-aspartate (R00480, EC 2.7.2.4). Catalysed by aspartate kinase: lysC (BMULJ_02048).
Step 2: 4-Phospho-L-aspartate <=> L-Aspartate 4-semialdehyde. L-Aspartate 4-semialdehyde + Orthophosphate + NADP+ <=> 4-Phospho-L-aspartate + NADPH + H+ (R02291, EC 1.2.1.11). Catalysed by aspartate-semialdehyde dehydrogenase: asd (BMULJ_03885).
Step 3: L-Aspartate 4-semialdehyde <=> L-2,4-Diaminobutanoate. Reaction R06977 (BMULJ_05391), as in step 3 of reaction sequence 8.
Step 4: L-2,4-Diaminobutanoate <=> N(gamma)-Acetyldiaminobutyrate. Reaction R06978. No gene is listed for this step.
Step 5: N(gamma)-Acetyldiaminobutyrate <=> Ectoine. N(gamma)-Acetyldiaminobutyrate <=> H2O + Ectoine (R06979, EC 4.2.1.108). Catalysed by L-ectoine synthase: ectC (BMULJ_04419).

[Reaction sequence 17 (genes listed for only part of it)]
Step 1: Sulfate <=> Adenylyl sulfate. ATP + Sulfate <=> Diphosphate + Adenylyl sulfate (R00529, EC 2.7.7.4). Catalysed by sulfate adenylyltransferase subunit 1: cysN (BMULJ_02435); sulfate adenylyltransferase subunit 2: cysD (BMULJ_02436).
Step 2: Adenylyl sulfate <=> 3'-Phosphoadenylyl sulfate. Reaction R00509. No gene is listed for this step.
Step 3: 3'-Phosphoadenylyl sulfate <=> Sulfite. Thioredoxin + 3'-Phosphoadenylyl sulfate <=> Thioredoxin disulfide + Sulfite + Adenosine 3',5'-bisphosphate (R02021, EC 1.8.4.8). Catalysed by phosphoadenosine phosphosulfate reductase: cysH (BMULJ_02437).
Step 4: Sulfite <=> Hydrogen sulfide. Hydrogen sulfide + 3 NADP+ + 3 H2O <=> Sulfite + 3 NADPH + 3 H+ (R00858, EC 1.8.1.2). Catalysed by sulfite reductase (NADPH) flavoprotein alpha-component: nos (BMULJ_04356); sulfite reductase (NADPH) hemoprotein beta-component: cysI (BMULJ_02439).

[Reaction sequence 18 (genes listed for only part of it)]
Step 1: S,S-Dimethyl-beta-propiothetin <=> 3-(Methylthio)propanoate. Reaction R10333. No gene is listed for this step.
Step 2: 3-(Methylthio)propanoate <=> 3-(Methylthio)propanoyl-CoA. ATP + 3-(Methylthio)propanoate + CoA <=> AMP + Diphosphate + 3-(Methylthio)propanoyl-CoA (R10820, EC 6.2.1.44). Catalysed by 3-(methylthio)propionyl---CoA ligase: alkK (BMULJ_01876), menE (BMULJ_04196).
Step 3: 3-(Methylthio)propanoyl-CoA <=> 3-(Methylthio)acryloyl-CoA. 3-(Methylthio)propanoyl-CoA + Acceptor <=> 3-(Methylthio)acryloyl-CoA + Reduced acceptor (R11130, EC 1.3.99.41). Catalysed by 3-(methylsulfanyl)propanoyl-CoA dehydrogenase: BMULJ_02683, BMULJ_06135.
Step 4: 3-(Methylthio)acryloyl-CoA <=> Methanethiol + Acetaldehyde. Reaction R10936. No gene is listed for this step.

[Further reactions]
* Acetyl-CoA <=> Malonyl-CoA. ATP + Acetyl-CoA + HCO3- <=> ADP + Orthophosphate + Malonyl-CoA (R00742, EC 6.4.1.2). Catalysed by acetyl-CoA carboxylase, biotin carboxylase subunit: accC (BMULJ_00457), accC (BMULJ_02887); acetyl-CoA carboxylase carboxyl transferase subunit alpha: accA (BMULJ_02050); acetyl-CoA carboxylase carboxyl transferase subunit beta: accD (BMULJ_03892); acetyl-CoA carboxylase biotin carboxyl carrier protein: bccP (BMULJ_00458), BMULJ_02886.
* 3-Hydroxypropionyl-CoA <=> Propenoyl-CoA. 3-Hydroxypropionyl-CoA <=> Propenoyl-CoA + H2O (R03045, EC 4.2.1.17). Catalysed by enoyl-CoA hydratase: paaG.
* Propenoyl-CoA <=> Propanoyl-CoA. Propanoyl-CoA + NADP+ <=> Propenoyl-CoA + NADPH + H+ (R00919, EC 1.3.1.-). Catalysed by acrylyl-CoA reductase (NADPH): qor (BMULJ_05170).
* Crotonoyl-CoA <=> (S)-3-Hydroxybutanoyl-CoA. (S)-3-Hydroxybutanoyl-CoA <=> Crotonoyl-CoA + H2O (R03026, EC 4.2.1.17). Catalysed by enoyl-CoA hydratase: paaG.
* (S)-3-Hydroxybutanoyl-CoA <=> Acetoacetyl-CoA. (S)-3-Hydroxybutanoyl-CoA + NAD+ <=> Acetoacetyl-CoA + NADH + H+ (R01975, EC 1.1.1.35). Catalysed by 3-hydroxyacyl-CoA dehydrogenase: fadB (BMULJ_01875), fadB (BMULJ_02682), fadB (BMULJ_02831).
* Acetoacetyl-CoA <=> Acetyl-CoA. 2 Acetyl-CoA <=> CoA + Acetoacetyl-CoA (R00238, EC 2.3.1.16, 2.3.1.9). Catalysed by acetyl-CoA C-acetyltransferase: fadA (BMULJ_00771), atoB (BMULJ_01758), fadA, atoB (BMULJ_02717), atoB (BMULJ_06133), atoB (BMULJ_06151); acetyl-CoA acyltransferase: fadA.
* 2-Hydroxymuconate <=> gamma-Oxalocrotonate (R03966, EC 5.3.2.6). Catalysed by 4-oxalocrotonate tautomerase: BMULJ_03435, BMULJ_03625, BMULJ_03723, BMULJ_04492.
* 2-Hydroxy-5-methyl-cis,cis-muconate <=> 2-Oxo-5-methyl-cis-muconate (R05389, EC 5.3.2.6). Catalysed by 4-oxalocrotonate tautomerase: BMULJ_03435, BMULJ_03625, BMULJ_03723, BMULJ_04492.
* Acetoacetyl-CoA <=> (R)-3-Hydroxybutanoyl-CoA. (R)-3-Hydroxybutanoyl-CoA + NADP+ <=> Acetoacetyl-CoA + NADPH + H+ (R01977, EC 1.1.1.36). Catalysed by acetoacetyl-CoA reductase: phbB (BMULJ_01757), phbB (BMULJ_02716), phbB (BMULJ_05630), phbB (BMULJ_05765).
* Oxaloacetate + Acetyl-CoA <=> Citrate. Citrate + CoA <=> Acetyl-CoA + H2O + Oxaloacetate (R00351, EC 2.3.3.1, 2.3.3.5). Catalysed by citrate synthase: gltA (BMULJ_02499), gltA (BMULJ_03869); 2-methylcitrate synthase: prpC.
* Isocitrate <=> Oxalosuccinate. Isocitrate + NADP+ <=> Oxalosuccinate + NADPH + H+ (R01899, EC 1.1.1.42). Catalysed by isocitrate dehydrogenase: icd.
* Oxalosuccinate <=> 2-Oxoglutarate. Oxalosuccinate <=> 2-Oxoglutarate + CO2 (R00268, EC 1.1.1.42). Catalysed by isocitrate dehydrogenase: icd.
* 2-Oxoglutarate <=> L-Glutamate. L-Glutamate + NADP+ + H2O <=> 2-Oxoglutarate + Ammonia + NADPH + H+ (R00248, EC 1.4.1.13, 1.4.1.3). Catalysed by glutamate dehydrogenase (NAD(P)+): BMULJ_00522; glutamate synthase (NADPH) large chain: gltS (BMULJ_02949); glutamate synthase (NADPH) small chain: gltD (BMULJ_02948).
* 5-Oxopentanoate <=> Glutarate. 5-Oxopentanoate + NAD+ + H2O <=> Glutarate + NADH + H+ (R02401, EC 1.2.1.20). Catalysed by succinate-semialdehyde dehydrogenase / glutarate-semialdehyde dehydrogenase: gabD (BMULJ_04291), gabD (BMULJ_05163), gabD (BMULJ_05506).
* Glutarate <=> Glutaryl-CoA. Glutarate + Succinyl-CoA <=> Glutaryl-CoA + Succinate (R13035, EC 2.8.3.-). Catalysed by glutaryl-CoA transferase: BMULJ_01334.
* Glutaryl-CoA <=> Crotonoyl-CoA. Glutaryl-CoA + Electron-transferring flavoprotein <=> Crotonoyl-CoA + Reduced electron-transferring flavoprotein + CO2 (R02488, EC 1.3.8.6). Catalysed by glutaryl-CoA dehydrogenase: gcdH (BMULJ_00668).
* L-Lysine <=> D-Lysine (R00460, EC 5.1.1.10). Catalysed by amino-acid racemase: racD (BMULJ_02127).
* D-Lysine <=> 6-Amino-2-oxohexanoate (R13034). Catalysed by D-lysine oxidase: dadA (BMULJ_00701), dadA (BMULJ_04913).

Name of this pathway: Microbial metabolism in diverse environments - Burkholderia multivorans ATCC 17616 (Tohoku)
KEGG pathway bmj01120
Class: Pathway map
